One subsystem of Path2Models BMID000000140325, a genome-scale metabolic model of Ammonifex degensii (strain DSM 10501 / KC4): 2 reactions and 4 genes.
The model assigns no subsystems; reactions are grouped by the KEGG pathway of their KEGG reaction, so a group may be only a fragment of its pathway. Arrows are two-way because the pipeline did not curate directions.

- 2-oxoglutarate + L-tyrosine zwitterion ⇌ 3-(4-hydroxyphenyl)pyruvate + L-glutamate in the intracellular. L-tyrosine:2-oxoglutarate aminotransferase (EC 2.6.1.1, 2.6.1.5, 2.6.1.57, 2.6.1.9), encoded by Adeg_1380 or Adeg_1155.
- prephenate + NAD(+) ⇌ NADH(2-) + CO(2) + 3-(4-hydroxyphenyl)pyruvate in the intracellular. Prephenate:NAD+ oxidoreductase(decarboxylating) (EC 1.3.1.12, 1.3.1.43, 1.3.1.52), encoded by Adeg_1150 or MetaCyc_GHG1_1181_MONOMER.

Subsystem: Novobiocin biosynthesis